Transport, extracellular in Staphylococcus sciuri subsp sciuri DSM 20345 (part 1 of 2)
Subsystem of AGORA2 Staphylococcus sciuri subsp sciuri DSM 20345, a genome-scale metabolic model of Staphylococcus sciuri subsp sciuri DSM 20345, version 2.01. It holds 161 reactions and 163 genes.

1. meso-2,6-Diaminoheptanedioate transport via proton symport, reversible (26DAPt2r)
   meso-2,6-Diaminoheptanedioate [extracellular space] + proton [extracellular space] <=> meso-2,6-Diaminoheptanedioate [cytosol] + proton [cytosol]

2. N-Acetyl-D-glucosamine transport via PEP:Pyr PTS (ACGApts), EC 2.7.1.69
   N-acetyl-D-glucosamine [extracellular space] + Phosphoenolpyruvate [cytosol] => N-acetyl-D-glucosamine 6-phosphate(2-) [cytosol] + Pyruvate [cytosol]
   Genes: Staphylococcus_sciuri_subsp_sciuri_DSM_20345__.RAST.CDS.1322 and Staphylococcus_sciuri_subsp_sciuri_DSM_20345__.RAST.CDS.949 and unknown gene and Staphylococcus_sciuri_subsp_sciuri_DSM_20345__.RAST.CDS.949

3. acetate transporter (ACtr)
   Acetate [extracellular space] <=> Acetate [cytosol]

4. Adenosine Transport Cnt3 (ADNCNT3tc)
   Adenosine [extracellular space] + proton [extracellular space] <=> Adenosine [cytosol] + proton [cytosol]
   Genes: Staphylococcus_sciuri_subsp_sciuri_DSM_20345__.RAST.CDS.787

5. Adenosylcobalamin transport via ABC system (ADOCBLabc)
   Adenosylcobalamin [extracellular space] + ATP [cytosol] + Water [cytosol] => Adenosylcobalamin [cytosol] + ADP [cytosol] + proton [cytosol] + hydrogenphosphate [cytosol]
   Genes: unknown gene and Staphylococcus_sciuri_subsp_sciuri_DSM_20345__.RAST.CDS.2422 and unknown gene

6. L-alanyl-L-aspartate transport via ABC system (ALAASPabc)
   L-alanyl-L-aspartate [extracellular space] + ATP [cytosol] + Water [cytosol] => ADP [cytosol] + L-alanyl-L-aspartate [cytosol] + proton [cytosol] + hydrogenphosphate [cytosol]
   Genes: Staphylococcus_sciuri_subsp_sciuri_DSM_20345__.RAST.CDS.1180 or Staphylococcus_sciuri_subsp_sciuri_DSM_20345__.RAST.CDS.1178 or Staphylococcus_sciuri_subsp_sciuri_DSM_20345__.RAST.CDS.1179 or (Staphylococcus_sciuri_subsp_sciuri_DSM_20345__.RAST.CDS.1181 or Staphylococcus_sciuri_subsp_sciuri_DSM_20345__.RAST.CDS.1182 or Staphylococcus_sciuri_subsp_sciuri_DSM_20345__.RAST.CDS.1184 or Staphylococcus_sciuri_subsp_sciuri_DSM_20345__.RAST.CDS.1185 or Staphylococcus_sciuri_subsp_sciuri_DSM_20345__.RAST.CDS.1722)

7. L-alanyl-L-glutamine transport via ABC system (ALAGLNabc)
   L-alanyl-L-glutamine [extracellular space] + ATP [cytosol] + Water [cytosol] => ADP [cytosol] + L-alanyl-L-glutamine [cytosol] + proton [cytosol] + hydrogenphosphate [cytosol]
   Genes: Staphylococcus_sciuri_subsp_sciuri_DSM_20345__.RAST.CDS.1180 or Staphylococcus_sciuri_subsp_sciuri_DSM_20345__.RAST.CDS.1178 or Staphylococcus_sciuri_subsp_sciuri_DSM_20345__.RAST.CDS.1179 or (Staphylococcus_sciuri_subsp_sciuri_DSM_20345__.RAST.CDS.1184 or Staphylococcus_sciuri_subsp_sciuri_DSM_20345__.RAST.CDS.1182 or Staphylococcus_sciuri_subsp_sciuri_DSM_20345__.RAST.CDS.1181 or Staphylococcus_sciuri_subsp_sciuri_DSM_20345__.RAST.CDS.1722 or Staphylococcus_sciuri_subsp_sciuri_DSM_20345__.RAST.CDS.1185)

8. L-alanyl-L-glutamate transport via ABC system (ALAGLUabc)
   L-alanyl-L-glutamate [extracellular space] + ATP [cytosol] + Water [cytosol] => ADP [cytosol] + L-alanyl-L-glutamate [cytosol] + proton [cytosol] + hydrogenphosphate [cytosol]
   Genes: Staphylococcus_sciuri_subsp_sciuri_DSM_20345__.RAST.CDS.1180 or Staphylococcus_sciuri_subsp_sciuri_DSM_20345__.RAST.CDS.1178 or Staphylococcus_sciuri_subsp_sciuri_DSM_20345__.RAST.CDS.1179 or (Staphylococcus_sciuri_subsp_sciuri_DSM_20345__.RAST.CDS.1722 or Staphylococcus_sciuri_subsp_sciuri_DSM_20345__.RAST.CDS.1185 or Staphylococcus_sciuri_subsp_sciuri_DSM_20345__.RAST.CDS.1181 or Staphylococcus_sciuri_subsp_sciuri_DSM_20345__.RAST.CDS.1184 or Staphylococcus_sciuri_subsp_sciuri_DSM_20345__.RAST.CDS.1182)

9. L-alanylglycine transport via ABC system (ALAGLYabc)
   L-alanylglycine [extracellular space] + ATP [cytosol] + Water [cytosol] => ADP [cytosol] + L-alanylglycine [cytosol] + proton [cytosol] + hydrogenphosphate [cytosol]
   Genes: Staphylococcus_sciuri_subsp_sciuri_DSM_20345__.RAST.CDS.1180 or Staphylococcus_sciuri_subsp_sciuri_DSM_20345__.RAST.CDS.1178 or Staphylococcus_sciuri_subsp_sciuri_DSM_20345__.RAST.CDS.1179 or (Staphylococcus_sciuri_subsp_sciuri_DSM_20345__.RAST.CDS.1181 or Staphylococcus_sciuri_subsp_sciuri_DSM_20345__.RAST.CDS.1184 or Staphylococcus_sciuri_subsp_sciuri_DSM_20345__.RAST.CDS.1182 or Staphylococcus_sciuri_subsp_sciuri_DSM_20345__.RAST.CDS.1185 or Staphylococcus_sciuri_subsp_sciuri_DSM_20345__.RAST.CDS.1722)

10. L-alanyl-L-histidine transport via ABC system (ALAHISabc)
   L-alanyl-L-histidine [extracellular space] + ATP [cytosol] + Water [cytosol] => ADP [cytosol] + L-alanyl-L-histidine [cytosol] + proton [cytosol] + hydrogenphosphate [cytosol]
   Genes: Staphylococcus_sciuri_subsp_sciuri_DSM_20345__.RAST.CDS.1180 or Staphylococcus_sciuri_subsp_sciuri_DSM_20345__.RAST.CDS.1178 or Staphylococcus_sciuri_subsp_sciuri_DSM_20345__.RAST.CDS.1179 or (Staphylococcus_sciuri_subsp_sciuri_DSM_20345__.RAST.CDS.1722 or Staphylococcus_sciuri_subsp_sciuri_DSM_20345__.RAST.CDS.1185 or Staphylococcus_sciuri_subsp_sciuri_DSM_20345__.RAST.CDS.1182 or Staphylococcus_sciuri_subsp_sciuri_DSM_20345__.RAST.CDS.1184 or Staphylococcus_sciuri_subsp_sciuri_DSM_20345__.RAST.CDS.1181)

11. L-alanyl-L-leucine transport via ABC system (ALALEUabc)
   L-alanyl-L-leucine [extracellular space] + ATP [cytosol] + Water [cytosol] => ADP [cytosol] + L-alanyl-L-leucine [cytosol] + proton [cytosol] + hydrogenphosphate [cytosol]
   Genes: Staphylococcus_sciuri_subsp_sciuri_DSM_20345__.RAST.CDS.1180 or Staphylococcus_sciuri_subsp_sciuri_DSM_20345__.RAST.CDS.1178 or Staphylococcus_sciuri_subsp_sciuri_DSM_20345__.RAST.CDS.1179 or (Staphylococcus_sciuri_subsp_sciuri_DSM_20345__.RAST.CDS.1722 or Staphylococcus_sciuri_subsp_sciuri_DSM_20345__.RAST.CDS.1185 or Staphylococcus_sciuri_subsp_sciuri_DSM_20345__.RAST.CDS.1181 or Staphylococcus_sciuri_subsp_sciuri_DSM_20345__.RAST.CDS.1182 or Staphylococcus_sciuri_subsp_sciuri_DSM_20345__.RAST.CDS.1184)

12. L-alanyl-L-threonine transport via ABC system (ALATHRabc)
   L-alanyl-L-threonine [extracellular space] + ATP [cytosol] + Water [cytosol] => ADP [cytosol] + L-alanyl-L-threonine [cytosol] + proton [cytosol] + hydrogenphosphate [cytosol]
   Genes: Staphylococcus_sciuri_subsp_sciuri_DSM_20345__.RAST.CDS.1180 or Staphylococcus_sciuri_subsp_sciuri_DSM_20345__.RAST.CDS.1178 or Staphylococcus_sciuri_subsp_sciuri_DSM_20345__.RAST.CDS.1179 or (Staphylococcus_sciuri_subsp_sciuri_DSM_20345__.RAST.CDS.1722 or Staphylococcus_sciuri_subsp_sciuri_DSM_20345__.RAST.CDS.1185 or Staphylococcus_sciuri_subsp_sciuri_DSM_20345__.RAST.CDS.1181 or Staphylococcus_sciuri_subsp_sciuri_DSM_20345__.RAST.CDS.1184 or Staphylococcus_sciuri_subsp_sciuri_DSM_20345__.RAST.CDS.1182)

13. L-alanine transport in via proton symport (ALAt2)
   L-alanine [extracellular space] + proton [extracellular space] => L-alanine [cytosol] + proton [cytosol]
   Genes: Staphylococcus_sciuri_subsp_sciuri_DSM_20345__.RAST.CDS.2214

14. Alanine-Sodium symporter (ALAt4r)
   L-alanine [extracellular space] + Sodium [extracellular space] <=> L-alanine [cytosol] + Sodium [cytosol]
   Genes: Staphylococcus_sciuri_subsp_sciuri_DSM_20345__.RAST.CDS.1202

15. Allatoin transport in via proton symport (ALLTNt2r)
   Allantoin [extracellular space] + proton [extracellular space] <=> Allantoin [cytosol] + proton [cytosol]
   Genes: Staphylococcus_sciuri_subsp_sciuri_DSM_20345__.RAST.CDS.2381

16. arbutin transport via PEP:Pyr PTS (ARBTpts)
   Arbutin [extracellular space] + Phosphoenolpyruvate [cytosol] => Arbutin 6-phosphate [cytosol] + Pyruvate [cytosol]
   Genes: (Staphylococcus_sciuri_subsp_sciuri_DSM_20345__.RAST.CDS.883 or Staphylococcus_sciuri_subsp_sciuri_DSM_20345__.RAST.CDS.974) and unknown gene and Staphylococcus_sciuri_subsp_sciuri_DSM_20345__.RAST.CDS.1322 and (Staphylococcus_sciuri_subsp_sciuri_DSM_20345__.RAST.CDS.883 or Staphylococcus_sciuri_subsp_sciuri_DSM_20345__.RAST.CDS.974) and (Staphylococcus_sciuri_subsp_sciuri_DSM_20345__.RAST.CDS.974 or Staphylococcus_sciuri_subsp_sciuri_DSM_20345__.RAST.CDS.883)

17. L-arabinose transport via ABC system (ARBabc), EC 3.6.3.17
   L-arabinose [extracellular space] + ATP [cytosol] + Water [cytosol] => ADP [cytosol] + L-arabinose [cytosol] + proton [cytosol] + hydrogenphosphate [cytosol]
   Genes: Staphylococcus_sciuri_subsp_sciuri_DSM_20345__.RAST.CDS.582

18. L-arabinose transport via proton symport (ARBt2r)
   L-arabinose [extracellular space] + proton [extracellular space] <=> L-arabinose [cytosol] + proton [cytosol]
   Genes: Staphylococcus_sciuri_subsp_sciuri_DSM_20345__.RAST.CDS.2339

19. arsenobetaine transport in via ABC system (ARSENBabc)
   Arsenobetaine [extracellular space] + ATP [cytosol] + Water [cytosol] => ADP [cytosol] + Arsenobetaine [cytosol] + proton [cytosol] + hydrogenphosphate [cytosol]
   Genes: (Staphylococcus_sciuri_subsp_sciuri_DSM_20345__.RAST.CDS.993 or Staphylococcus_sciuri_subsp_sciuri_DSM_20345__.RAST.CDS.994) and (Staphylococcus_sciuri_subsp_sciuri_DSM_20345__.RAST.CDS.995 or Staphylococcus_sciuri_subsp_sciuri_DSM_20345__.RAST.CDS.1832) and (Staphylococcus_sciuri_subsp_sciuri_DSM_20345__.RAST.CDS.994 or Staphylococcus_sciuri_subsp_sciuri_DSM_20345__.RAST.CDS.993)

20. arsenobetaine transport in via proton symport (ARSENBt2)
   Arsenobetaine [extracellular space] + proton [extracellular space] <=> Arsenobetaine [cytosol] + proton [cytosol]
   Genes: Staphylococcus_sciuri_subsp_sciuri_DSM_20345__.RAST.CDS.531 or Staphylococcus_sciuri_subsp_sciuri_DSM_20345__.RAST.CDS.2221

21. L-asparagine reversible transport via proton symport (ASNt2r)
   L-asparagine [extracellular space] + proton [extracellular space] <=> L-asparagine [cytosol] + proton [cytosol]

22. arsenite transport via diffusion (ASO3t)
   arsenite [extracellular space] <=> arsenite [cytosol]
   Genes: Staphylococcus_sciuri_subsp_sciuri_DSM_20345__.RAST.CDS.2309 or Staphylococcus_sciuri_subsp_sciuri_DSM_20345__.RAST.CDS.1570

23. Arsenate transport via permease (ASO4t)
   arsenate [extracellular space] <=> arsenate [cytosol]
   Genes: Staphylococcus_sciuri_subsp_sciuri_DSM_20345__.RAST.CDS.2309 or Staphylococcus_sciuri_subsp_sciuri_DSM_20345__.RAST.CDS.1570

24. L-aspartate reversible transport via proton symport (ASPt2r)
   L-aspartate [extracellular space] + proton [extracellular space] <=> L-aspartate [cytosol] + proton [cytosol]
   Genes: Staphylococcus_sciuri_subsp_sciuri_DSM_20345__.RAST.CDS.696

25. Transport of (R)-3-hydroxybutanoate [extraorganism-cytosol](passive) (BHBtp)
   (R)-3-hydroxybutyrate [extracellular space] <=> (R)-3-hydroxybutyrate [cytosol]
   Genes: Staphylococcus_sciuri_subsp_sciuri_DSM_20345__.RAST.CDS.2409

26. Biotin transport via ABC system (BTNabc)
   ATP [cytosol] + Biotin [extracellular space] + Water [cytosol] => ADP [cytosol] + Biotin [cytosol] + proton [cytosol] + hydrogenphosphate [cytosol]
   Genes: Staphylococcus_sciuri_subsp_sciuri_DSM_20345__.RAST.CDS.669

27. Benzamide transport via proton symport (BZAMt2r)
   Benzamide [extracellular space] + proton [extracellular space] <=> Benzamide [cytosol] + proton [cytosol]

28. beta-glucuronidase reaction product export Benzoate (BZte)
   benzoate [cytosol] => benzoate [extracellular space]

29. Calcium transport via proton antiport, irreversible (CAt4i)
   calcium(2+) [extracellular space] + proton [cytosol] => calcium(2+) [cytosol] + proton [extracellular space]

30. Cob(1)alamin transport via ABC system (CBL1abc), EC 3.6.3.33
   ATP [cytosol] + Cob(I)alamin [extracellular space] + Water [cytosol] => ADP [cytosol] + Cob(I)alamin [cytosol] + proton [cytosol] + hydrogenphosphate [cytosol]
   Genes: unknown genes and Staphylococcus_sciuri_subsp_sciuri_DSM_20345__.RAST.CDS.2422 and unknown gene

31. Cob(II)alamin transport via ABC system (CBL2abc)
   ATP [cytosol] + Cob(II)alamin [extracellular space] + Water [cytosol] => ADP [cytosol] + Cob(II)alamin [cytosol] + proton [cytosol] + hydrogenphosphate [cytosol]
   Genes: unknown gene and Staphylococcus_sciuri_subsp_sciuri_DSM_20345__.RAST.CDS.2422 and unknown gene

32. cadmium transport out via ABC system (CD2abc1), EC 3.6.3.3, 3.6.3.46
   ATP [cytosol] + Cadmium [cytosol] + Water [cytosol] => ADP [cytosol] + Cadmium [extracellular space] + proton [cytosol] + hydrogenphosphate [cytosol]
   Genes: Staphylococcus_sciuri_subsp_sciuri_DSM_20345__.RAST.CDS.776 or Staphylococcus_sciuri_subsp_sciuri_DSM_20345__.RAST.CDS.2312 or Staphylococcus_sciuri_subsp_sciuri_DSM_20345__.RAST.CDS.826

33. cadmium transport out via antiport, reversible (CD2t6r)
   Cadmium [cytosol] + proton [extracellular space] + potassium [extracellular space] <=> Cadmium [extracellular space] + proton [cytosol] + potassium [cytosol]
   Genes: Staphylococcus_sciuri_subsp_sciuri_DSM_20345__.RAST.CDS.764

34. potassium transport via uniport reversible (facilitated diffusion) (Kt1r)
   potassium [extracellular space] <=> potassium [cytosol]

35. potassium proton antiporter irreversible (Kt3)
   proton [extracellular space] + potassium [cytosol] => proton [cytosol] + potassium [extracellular space]
   Genes: Staphylococcus_sciuri_subsp_sciuri_DSM_20345__.RAST.CDS.2307 or Staphylococcus_sciuri_subsp_sciuri_DSM_20345__.RAST.CDS.1327

36. Zinc transport out via antiport (ZN2t4)
   proton [extracellular space] + potassium [extracellular space] + Zinc [cytosol] <=> proton [cytosol] + potassium [cytosol] + Zinc [extracellular space]
   Genes: Staphylococcus_sciuri_subsp_sciuri_DSM_20345__.RAST.CDS.764

37. zinc transport via ABC system (ZNabc), EC 3.6.3.5
   ATP [cytosol] + Water [cytosol] + Zinc [extracellular space] => ADP [cytosol] + proton [cytosol] + hydrogenphosphate [cytosol] + Zinc [cytosol]
   Genes: Staphylococcus_sciuri_subsp_sciuri_DSM_20345__.RAST.CDS.2236 and Staphylococcus_sciuri_subsp_sciuri_DSM_20345__.RAST.CDS.261 and Staphylococcus_sciuri_subsp_sciuri_DSM_20345__.RAST.CDS.262

38. cellobiose transport via PEPPyr PTS (CELBpts)
   cellobiose [extracellular space] + Phosphoenolpyruvate [cytosol] => 6-Phospho-beta-D-glucosyl-(1,4)-D-glucose [cytosol] + Pyruvate [cytosol]
   Genes: ((Staphylococcus_sciuri_subsp_sciuri_DSM_20345__.RAST.CDS.1051 or Staphylococcus_sciuri_subsp_sciuri_DSM_20345__.RAST.CDS.940) and (Staphylococcus_sciuri_subsp_sciuri_DSM_20345__.RAST.CDS.731 or Staphylococcus_sciuri_subsp_sciuri_DSM_20345__.RAST.CDS.1049 or Staphylococcus_sciuri_subsp_sciuri_DSM_20345__.RAST.CDS.941)) or (Staphylococcus_sciuri_subsp_sciuri_DSM_20345__.RAST.CDS.732 or Staphylococcus_sciuri_subsp_sciuri_DSM_20345__.RAST.CDS.939 or Staphylococcus_sciuri_subsp_sciuri_DSM_20345__.RAST.CDS.1047)

39. L-cysteinylglycine transport via ABC system (CGLYabc)
   ATP [cytosol] + L-cysteinylglycine [extracellular space] + Water [cytosol] => ADP [cytosol] + L-cysteinylglycine [cytosol] + proton [cytosol] + hydrogenphosphate [cytosol]
   Genes: Staphylococcus_sciuri_subsp_sciuri_DSM_20345__.RAST.CDS.1180 or Staphylococcus_sciuri_subsp_sciuri_DSM_20345__.RAST.CDS.1178 or Staphylococcus_sciuri_subsp_sciuri_DSM_20345__.RAST.CDS.1179 or (Staphylococcus_sciuri_subsp_sciuri_DSM_20345__.RAST.CDS.1181 or Staphylococcus_sciuri_subsp_sciuri_DSM_20345__.RAST.CDS.1182 or Staphylococcus_sciuri_subsp_sciuri_DSM_20345__.RAST.CDS.1184 or Staphylococcus_sciuri_subsp_sciuri_DSM_20345__.RAST.CDS.1722 or Staphylococcus_sciuri_subsp_sciuri_DSM_20345__.RAST.CDS.1185)

40. choline transport via ABC system (CHLabc)
   ATP [cytosol] + Choline [extracellular space] + Water [cytosol] => ADP [cytosol] + Choline [cytosol] + proton [cytosol] + hydrogenphosphate [cytosol]
   Genes: (Staphylococcus_sciuri_subsp_sciuri_DSM_20345__.RAST.CDS.37 or Staphylococcus_sciuri_subsp_sciuri_DSM_20345__.RAST.CDS.2475) and Staphylococcus_sciuri_subsp_sciuri_DSM_20345__.RAST.CDS.38 and Staphylococcus_sciuri_subsp_sciuri_DSM_20345__.RAST.CDS.39 and Staphylococcus_sciuri_subsp_sciuri_DSM_20345__.RAST.CDS.36

41. choline transport via proton symport, reversible (CHLt2r)
   Choline [extracellular space] + proton [extracellular space] <=> Choline [cytosol] + proton [cytosol]
   Genes: Staphylococcus_sciuri_subsp_sciuri_DSM_20345__.RAST.CDS.2514

42. Choline ABC transport (CHOLabc)
   ATP [cytosol] + Choline sulfate [extracellular space] + Water [cytosol] => ADP [cytosol] + Choline sulfate [cytosol] + proton [cytosol] + hydrogenphosphate [cytosol]
   Genes: (Staphylococcus_sciuri_subsp_sciuri_DSM_20345__.RAST.CDS.37 or Staphylococcus_sciuri_subsp_sciuri_DSM_20345__.RAST.CDS.2475) and Staphylococcus_sciuri_subsp_sciuri_DSM_20345__.RAST.CDS.38 and Staphylococcus_sciuri_subsp_sciuri_DSM_20345__.RAST.CDS.39 and Staphylococcus_sciuri_subsp_sciuri_DSM_20345__.RAST.CDS.36

43. CO2 Transporter via Diffusion (CO2t)
   Carbon dioxide [extracellular space] <=> Carbon dioxide [cytosol]

44. cobalt transport in/out via permease (no H+) (COBALTt5)
   Co2+ [cytosol] <=> Co2+ [extracellular space]
   Genes: Staphylococcus_sciuri_subsp_sciuri_DSM_20345__.RAST.CDS.728

45. L-carnitine transport via ABC system (CRNabc)
   ATP [cytosol] + L-Carnitine [extracellular space] + Water [cytosol] => ADP [cytosol] + L-Carnitine [cytosol] + proton [cytosol] + hydrogenphosphate [cytosol]
   Genes: Staphylococcus_sciuri_subsp_sciuri_DSM_20345__.RAST.CDS.39 and Staphylococcus_sciuri_subsp_sciuri_DSM_20345__.RAST.CDS.38 and (Staphylococcus_sciuri_subsp_sciuri_DSM_20345__.RAST.CDS.2475 or Staphylococcus_sciuri_subsp_sciuri_DSM_20345__.RAST.CDS.37) and Staphylococcus_sciuri_subsp_sciuri_DSM_20345__.RAST.CDS.36

46. Crotono-betaine ABC transport (CTBTabc)
   ATP [cytosol] + crotonobetaine [extracellular space] + Water [cytosol] => ADP [cytosol] + crotonobetaine [cytosol] + proton [cytosol] + hydrogenphosphate [cytosol]
   Genes: (Staphylococcus_sciuri_subsp_sciuri_DSM_20345__.RAST.CDS.993 or Staphylococcus_sciuri_subsp_sciuri_DSM_20345__.RAST.CDS.994) and (Staphylococcus_sciuri_subsp_sciuri_DSM_20345__.RAST.CDS.995 or Staphylococcus_sciuri_subsp_sciuri_DSM_20345__.RAST.CDS.1832) and (Staphylococcus_sciuri_subsp_sciuri_DSM_20345__.RAST.CDS.993 or Staphylococcus_sciuri_subsp_sciuri_DSM_20345__.RAST.CDS.994)

47. Cytidine Transport in via Proton Symport, Reversible (CYTDt2r)
   Cytidine [extracellular space] + proton [extracellular space] <=> Cytidine [cytosol] + proton [cytosol]
   Genes: Staphylococcus_sciuri_subsp_sciuri_DSM_20345__.RAST.CDS.787

48. deoxyadenosine transport in via proton symport reversible (DADNt2r)
   2-deoxyadenosine [extracellular space] + proton [extracellular space] <=> 2-deoxyadenosine [cytosol] + proton [cytosol]
   Genes: unknown gene and Staphylococcus_sciuri_subsp_sciuri_DSM_20345__.RAST.CDS.787

49. D-Alanine Transport via Proton Symport (DALAt2r)
   D-alanine [extracellular space] + proton [extracellular space] <=> D-alanine [cytosol] + proton [cytosol]
   Genes: (Staphylococcus_sciuri_subsp_sciuri_DSM_20345__.RAST.CDS.127 or Staphylococcus_sciuri_subsp_sciuri_DSM_20345__.RAST.CDS.938) or Staphylococcus_sciuri_subsp_sciuri_DSM_20345__.RAST.CDS.2214 or (unknown gene and (Staphylococcus_sciuri_subsp_sciuri_DSM_20345__.RAST.CDS.127 or Staphylococcus_sciuri_subsp_sciuri_DSM_20345__.RAST.CDS.938))

50. deoxycytidine transport in via proton symport reversible (DCYTt2r)
   Deoxycytidine [extracellular space] + proton [extracellular space] <=> Deoxycytidine [cytosol] + proton [cytosol]
   Genes: Staphylococcus_sciuri_subsp_sciuri_DSM_20345__.RAST.CDS.787

51. deoxyguanosine transport in via proton symport (DGSNt2)
   Deoxyguanosine [extracellular space] + proton [extracellular space] => Deoxyguanosine [cytosol] + proton [cytosol]
   Genes: Staphylococcus_sciuri_subsp_sciuri_DSM_20345__.RAST.CDS.787

52. deoxyinosine transport in via proton symport (DINSt2)
   Deoxyinosine [extracellular space] + proton [extracellular space] => Deoxyinosine [cytosol] + proton [cytosol]
   Genes: Staphylococcus_sciuri_subsp_sciuri_DSM_20345__.RAST.CDS.787

53. Deoxyribose transport via ABC system (DRIBabc)
   ATP [cytosol] + 2-deoxy-D-ribose [extracellular space] + Water [cytosol] => ADP [cytosol] + 2-deoxy-D-ribose [cytosol] + proton [cytosol] + hydrogenphosphate [cytosol]
   Genes: Staphylococcus_sciuri_subsp_sciuri_DSM_20345__.RAST.CDS.561 and Staphylococcus_sciuri_subsp_sciuri_DSM_20345__.RAST.CDS.559 and Staphylococcus_sciuri_subsp_sciuri_DSM_20345__.RAST.CDS.560 and Staphylococcus_sciuri_subsp_sciuri_DSM_20345__.RAST.CDS.558

54. d_Serine transport via proton symport (DSERt2r)
   proton [extracellular space] + D-serine [extracellular space] <=> proton [cytosol] + D-serine [cytosol]
   Genes: Staphylococcus_sciuri_subsp_sciuri_DSM_20345__.RAST.CDS.938 or Staphylococcus_sciuri_subsp_sciuri_DSM_20345__.RAST.CDS.127

55. deoxyuridine transport in via proton symport (DURIt2)
   Deoxyuridine [extracellular space] + proton [extracellular space] => Deoxyuridine [cytosol] + proton [cytosol]
   Genes: Staphylococcus_sciuri_subsp_sciuri_DSM_20345__.RAST.CDS.787

56. D-Lactate Transport via Proton Symport (D_LACt2)
   proton [extracellular space] + D-lactate [extracellular space] <=> proton [cytosol] + D-lactate [cytosol]

57. iron (II) transport via ABC system (FE2abc)
   ATP [cytosol] + Fe2+ [extracellular space] + Water [cytosol] => ADP [cytosol] + Fe2+ [cytosol] + proton [cytosol] + hydrogenphosphate [cytosol]
   Genes: Staphylococcus_sciuri_subsp_sciuri_DSM_20345__.RAST.CDS.2360

58. iron (III) transport via ABC system (FE3abc), EC 3.6.3.30
   ATP [cytosol] + Fe3+ [extracellular space] + Water [cytosol] => ADP [cytosol] + Fe3+ [cytosol] + proton [cytosol] + hydrogenphosphate [cytosol]

59. iron III transport (FE3t4)
   Fe3+ [extracellular space] => Fe3+ [cytosol]
   Genes: Staphylococcus_sciuri_subsp_sciuri_DSM_20345__.RAST.CDS.1058 and Staphylococcus_sciuri_subsp_sciuri_DSM_20345__.RAST.CDS.1057

60. Ferrichrome transport via ABC module (FECRMabc)
   ATP [cytosol] + Ferrichrome [extracellular space] + Water [cytosol] => ADP [cytosol] + Ferrichrome [cytosol] + proton [cytosol] + hydrogenphosphate [cytosol]
   Genes: (Staphylococcus_sciuri_subsp_sciuri_DSM_20345__.RAST.CDS.1820 and Staphylococcus_sciuri_subsp_sciuri_DSM_20345__.RAST.CDS.1818 and (Staphylococcus_sciuri_subsp_sciuri_DSM_20345__.RAST.CDS.1817 or Staphylococcus_sciuri_subsp_sciuri_DSM_20345__.RAST.CDS.1037 or Staphylococcus_sciuri_subsp_sciuri_DSM_20345__.RAST.CDS.893)) or unknown genes and Staphylococcus_sciuri_subsp_sciuri_DSM_20345__.RAST.CDS.1925) or (Staphylococcus_sciuri_subsp_sciuri_DSM_20345__.RAST.CDS.2550 and Staphylococcus_sciuri_subsp_sciuri_DSM_20345__.RAST.CDS.2551) or Staphylococcus_sciuri_subsp_sciuri_DSM_20345__.RAST.CDS.2549

61. iron (III) dicitrate transport via ABC system (FEDCabc)
   ATP [cytosol] + 2 Citrate [extracellular space] + Fe3+ [extracellular space] + Water [cytosol] => ADP [cytosol] + 2 Citrate [cytosol] + Fe3+ [cytosol] + proton [cytosol] + hydrogenphosphate [cytosol]
   Genes: Staphylococcus_sciuri_subsp_sciuri_DSM_20345__.RAST.CDS.870

62. Folate Transport via Proton Symport (FOLt)
   Folate [extracellular space] + proton [extracellular space] <=> Folate [cytosol] + proton [cytosol]

63. D-fructose transport via PEP:Pyr PTS (FRUpts)
   D-Fructose [extracellular space] + Phosphoenolpyruvate [cytosol] => D-Fructose 1-phosphate [cytosol] + Pyruvate [cytosol]
   Genes: (Staphylococcus_sciuri_subsp_sciuri_DSM_20345__.RAST.CDS.920 or Staphylococcus_sciuri_subsp_sciuri_DSM_20345__.RAST.CDS.1855) and (Staphylococcus_sciuri_subsp_sciuri_DSM_20345__.RAST.CDS.1855 or Staphylococcus_sciuri_subsp_sciuri_DSM_20345__.RAST.CDS.920) and (Staphylococcus_sciuri_subsp_sciuri_DSM_20345__.RAST.CDS.919 or Staphylococcus_sciuri_subsp_sciuri_DSM_20345__.RAST.CDS.920 or Staphylococcus_sciuri_subsp_sciuri_DSM_20345__.RAST.CDS.1855) and unknown gene and Staphylococcus_sciuri_subsp_sciuri_DSM_20345__.RAST.CDS.1322

64. fumarate reversible transport via symport (FUMt2r)
   Fumarate [extracellular space] + proton [extracellular space] <=> Fumarate [cytosol] + proton [cytosol]
   Genes: Staphylococcus_sciuri_subsp_sciuri_DSM_20345__.RAST.CDS.1669

65. Galactitol transport via PEP:Pyr PTS (GALTpts)
   galactitol [extracellular space] + Phosphoenolpyruvate [cytosol] => Galactitol 1-phosphate [cytosol] + Pyruvate [cytosol]
   Genes: Staphylococcus_sciuri_subsp_sciuri_DSM_20345__.RAST.CDS.441 and Staphylococcus_sciuri_subsp_sciuri_DSM_20345__.RAST.CDS.440 and unknown gene and Staphylococcus_sciuri_subsp_sciuri_DSM_20345__.RAST.CDS.442 and Staphylococcus_sciuri_subsp_sciuri_DSM_20345__.RAST.CDS.1322

66. galacturonate transport in via proton symport (GALURt2r)
   D-Galacturonate [cytosol] + proton [cytosol] <=> D-Galacturonate [extracellular space] + proton [extracellular space]
   Genes: Staphylococcus_sciuri_subsp_sciuri_DSM_20345__.RAST.CDS.913

67. D-galactose transport via ABC system (GALabc), EC 3.6.3.17
   ATP [cytosol] + D-Galactose [extracellular space] + Water [cytosol] => ADP [cytosol] + D-Galactose [cytosol] + proton [cytosol] + hydrogenphosphate [cytosol]

68. D-Galactose Transport via Proton Symport (GALt2_2)
   D-Galactose [extracellular space] + 2 proton [extracellular space] <=> D-Galactose [cytosol] + 2 proton [cytosol]
   Genes: Staphylococcus_sciuri_subsp_sciuri_DSM_20345__.RAST.CDS.2339

69. D-glucosamine transport via PEP:Pyr PTS (GAMpts)
   D-Glucosamine [extracellular space] + Phosphoenolpyruvate [cytosol] => D-Glucosamine 6-phosphate [cytosol] + Pyruvate [cytosol]
   Genes: Staphylococcus_sciuri_subsp_sciuri_DSM_20345__.RAST.CDS.1322 and unknown gene

70. gbbtn[c] ABC transport (GBBTNabc)
   ATP [cytosol] + gamma-butyrobetaine [extracellular space] + Water [cytosol] => ADP [cytosol] + gamma-butyrobetaine [cytosol] + proton [cytosol] + hydrogenphosphate [cytosol]
   Genes: (Staphylococcus_sciuri_subsp_sciuri_DSM_20345__.RAST.CDS.995 or Staphylococcus_sciuri_subsp_sciuri_DSM_20345__.RAST.CDS.1832) and (Staphylococcus_sciuri_subsp_sciuri_DSM_20345__.RAST.CDS.993 or Staphylococcus_sciuri_subsp_sciuri_DSM_20345__.RAST.CDS.994) and (Staphylococcus_sciuri_subsp_sciuri_DSM_20345__.RAST.CDS.993 or Staphylococcus_sciuri_subsp_sciuri_DSM_20345__.RAST.CDS.994)

71. D-gluconate transport via proton symport, reversible (GLCNt2r)
   D-gluconate [extracellular space] + proton [extracellular space] <=> D-gluconate [cytosol] + proton [cytosol]
   Genes: Staphylococcus_sciuri_subsp_sciuri_DSM_20345__.RAST.CDS.2611 or Staphylococcus_sciuri_subsp_sciuri_DSM_20345__.RAST.CDS.420

72. glucuronate transport in via proton symport (GLCURt2r)
   D-glucuronate [extracellular space] + proton [extracellular space] <=> D-glucuronate [cytosol] + proton [cytosol]
   Genes: Staphylococcus_sciuri_subsp_sciuri_DSM_20345__.RAST.CDS.913

73. D-glucose transport via ABC system (GLCabc), EC 3.6.3.17
   ATP [cytosol] + D-glucose [extracellular space] + Water [cytosol] => ADP [cytosol] + D-glucose [cytosol] + proton [cytosol] + hydrogenphosphate [cytosol]
   Genes: Staphylococcus_sciuri_subsp_sciuri_DSM_20345__.RAST.CDS.582

74. D-glucose transport via PEP:Pyr PTS (GLCpts)
   D-glucose [extracellular space] + Phosphoenolpyruvate [cytosol] => D-Glucose 6-phosphate [cytosol] + Pyruvate [cytosol]
   Genes: (Staphylococcus_sciuri_subsp_sciuri_DSM_20345__.RAST.CDS.2211 and (Staphylococcus_sciuri_subsp_sciuri_DSM_20345__.RAST.CDS.2211 or Staphylococcus_sciuri_subsp_sciuri_DSM_20345__.RAST.CDS.2135) and Staphylococcus_sciuri_subsp_sciuri_DSM_20345__.RAST.CDS.2211) or ((Staphylococcus_sciuri_subsp_sciuri_DSM_20345__.RAST.CDS.2211 or Staphylococcus_sciuri_subsp_sciuri_DSM_20345__.RAST.CDS.2135) and Staphylococcus_sciuri_subsp_sciuri_DSM_20345__.RAST.CDS.1322 and Staphylococcus_sciuri_subsp_sciuri_DSM_20345__.RAST.CDS.2211 and unknown gene and Staphylococcus_sciuri_subsp_sciuri_DSM_20345__.RAST.CDS.2211) or ((Staphylococcus_sciuri_subsp_sciuri_DSM_20345__.RAST.CDS.1578 or Staphylococcus_sciuri_subsp_sciuri_DSM_20345__.RAST.CDS.837) and (Staphylococcus_sciuri_subsp_sciuri_DSM_20345__.RAST.CDS.837 or Staphylococcus_sciuri_subsp_sciuri_DSM_20345__.RAST.CDS.1578))

75. L-glutamate transport via proton symport, reversible (GLUt2r)
   L-glutamate [extracellular space] + proton [extracellular space] <=> L-glutamate [cytosol] + proton [cytosol]
   Genes: Staphylococcus_sciuri_subsp_sciuri_DSM_20345__.RAST.CDS.1694 or Staphylococcus_sciuri_subsp_sciuri_DSM_20345__.RAST.CDS.696

76. Glycyl-L-asparagine transport via ABC system (GLYASNabc)
   ATP [cytosol] + Glycyl-L-asparagine [extracellular space] + Water [cytosol] => ADP [cytosol] + Glycyl-L-asparagine [cytosol] + proton [cytosol] + hydrogenphosphate [cytosol]
   Genes: Staphylococcus_sciuri_subsp_sciuri_DSM_20345__.RAST.CDS.1180 or Staphylococcus_sciuri_subsp_sciuri_DSM_20345__.RAST.CDS.1178 or Staphylococcus_sciuri_subsp_sciuri_DSM_20345__.RAST.CDS.1179 or (Staphylococcus_sciuri_subsp_sciuri_DSM_20345__.RAST.CDS.1722 or Staphylococcus_sciuri_subsp_sciuri_DSM_20345__.RAST.CDS.1185 or Staphylococcus_sciuri_subsp_sciuri_DSM_20345__.RAST.CDS.1184 or Staphylococcus_sciuri_subsp_sciuri_DSM_20345__.RAST.CDS.1182 or Staphylococcus_sciuri_subsp_sciuri_DSM_20345__.RAST.CDS.1181)

77. Glycyl-L-aspartate transport via ABC system (GLYASPabc)
   ATP [cytosol] + Glycyl-L-aspartate [extracellular space] + Water [cytosol] => ADP [cytosol] + Glycyl-L-aspartate [cytosol] + proton [cytosol] + hydrogenphosphate [cytosol]
   Genes: Staphylococcus_sciuri_subsp_sciuri_DSM_20345__.RAST.CDS.1180 or Staphylococcus_sciuri_subsp_sciuri_DSM_20345__.RAST.CDS.1178 or Staphylococcus_sciuri_subsp_sciuri_DSM_20345__.RAST.CDS.1179 or (Staphylococcus_sciuri_subsp_sciuri_DSM_20345__.RAST.CDS.1722 or Staphylococcus_sciuri_subsp_sciuri_DSM_20345__.RAST.CDS.1185 or Staphylococcus_sciuri_subsp_sciuri_DSM_20345__.RAST.CDS.1184 or Staphylococcus_sciuri_subsp_sciuri_DSM_20345__.RAST.CDS.1182 or Staphylococcus_sciuri_subsp_sciuri_DSM_20345__.RAST.CDS.1181)

78. Glycine betaine transport via ABC system (GLYBabc)
   ATP [cytosol] + glycine betaine [extracellular space] + Water [cytosol] => ADP [cytosol] + glycine betaine [cytosol] + proton [cytosol] + hydrogenphosphate [cytosol]
   Genes: ((Staphylococcus_sciuri_subsp_sciuri_DSM_20345__.RAST.CDS.993 or Staphylococcus_sciuri_subsp_sciuri_DSM_20345__.RAST.CDS.994) and (Staphylococcus_sciuri_subsp_sciuri_DSM_20345__.RAST.CDS.995 or Staphylococcus_sciuri_subsp_sciuri_DSM_20345__.RAST.CDS.1832) and (Staphylococcus_sciuri_subsp_sciuri_DSM_20345__.RAST.CDS.993 or Staphylococcus_sciuri_subsp_sciuri_DSM_20345__.RAST.CDS.994)) or Staphylococcus_sciuri_subsp_sciuri_DSM_20345__.RAST.CDS.1831 or (Staphylococcus_sciuri_subsp_sciuri_DSM_20345__.RAST.CDS.995 or Staphylococcus_sciuri_subsp_sciuri_DSM_20345__.RAST.CDS.1832)

79. Glycine betaine transport via proton symport, reversible (GLYBt2r)
   glycine betaine [extracellular space] + proton [extracellular space] <=> glycine betaine [cytosol] + proton [cytosol]
   Genes: Staphylococcus_sciuri_subsp_sciuri_DSM_20345__.RAST.CDS.2221 or Staphylococcus_sciuri_subsp_sciuri_DSM_20345__.RAST.CDS.531

80. glycerol-3-phosphate transport in via proton symport irreversible (GLYC3Pti)
   Glycerol 3-phosphate [extracellular space] + proton [extracellular space] => Glycerol 3-phosphate [cytosol] + proton [cytosol]
   Genes: Staphylococcus_sciuri_subsp_sciuri_DSM_20345__.RAST.CDS.1069

81. Gly-Cys ABC transporter (GLYCYSabc)
   ATP [cytosol] + Gly-Cys [extracellular space] + Water [cytosol] => ADP [cytosol] + Gly-Cys [cytosol] + proton [cytosol] + hydrogenphosphate [cytosol]
   Genes: Staphylococcus_sciuri_subsp_sciuri_DSM_20345__.RAST.CDS.1180 or Staphylococcus_sciuri_subsp_sciuri_DSM_20345__.RAST.CDS.1178 or Staphylococcus_sciuri_subsp_sciuri_DSM_20345__.RAST.CDS.1179 or (Staphylococcus_sciuri_subsp_sciuri_DSM_20345__.RAST.CDS.1185 or Staphylococcus_sciuri_subsp_sciuri_DSM_20345__.RAST.CDS.1722 or Staphylococcus_sciuri_subsp_sciuri_DSM_20345__.RAST.CDS.1181 or Staphylococcus_sciuri_subsp_sciuri_DSM_20345__.RAST.CDS.1182 or Staphylococcus_sciuri_subsp_sciuri_DSM_20345__.RAST.CDS.1184)